# Biosynthesis of cofactors - Streptomyces vietnamensis (part 1 of 2)
KEGG pathway svt01240
Organism: Streptomyces vietnamensis (Prokaryotes > Bacteria > Actinomycetota > Streptomyces)
The steps and any description are KEGG's general ones. This genome's genes are matched to them by orthology.
Class: Pathway map

Heme biosynthesis, plants and bacteria, glutamate => heme (module M00121, complete in this genome):
1. L-Glutamate => L-Glutamyl-tRNA(Glu). tRNA(Glu) + L-Glutamate + ATP <=> L-Glutamyl-tRNA(Glu) + Diphosphate + AMP (R05578, EC 6.1.1.17). Catalysed by glutamyl-tRNA synthetase: SVTN_26920, SVTN_27880, SVTN_33490.
2. L-Glutamyl-tRNA(Glu) => (S)-4-Amino-5-oxopentanoate. L-Glutamyl-tRNA(Glu) + NADPH + H+ <=> (S)-4-Amino-5-oxopentanoate + tRNA(Glu) + NADP+ (R04109, EC 1.2.1.70). Catalysed by glutamyl-tRNA reductase: SVTN_16555.
3. (S)-4-Amino-5-oxopentanoate => 5-Aminolevulinate. 5-Aminolevulinate <=> (S)-4-Amino-5-oxopentanoate (R02272, EC 5.4.3.8). Catalysed by glutamate-1-semialdehyde 2,1-aminomutase: SVTN_16420, SVTN_27945, SVTN_36005.
4. 5-Aminolevulinate => Porphobilinogen. 2 5-Aminolevulinate <=> Porphobilinogen + 2 H2O (R00036, EC 4.2.1.24). Catalysed by porphobilinogen synthase: SVTN_16540, SVTN_27930.
5. Porphobilinogen => Hydroxymethylbilane. 4 Porphobilinogen + H2O <=> Hydroxymethylbilane + 4 Ammonia (R00084, EC 2.5.1.61). Catalysed by hydroxymethylbilane synthase: SVTN_16550.
6. Hydroxymethylbilane => Uroporphyrinogen III. Hydroxymethylbilane <=> Uroporphyrinogen III + H2O (R03165, EC 4.2.1.75). Catalysed by uroporphyrinogen-III synthase: SVTN_14510; uroporphyrinogen III methyltransferase / synthase: SVTN_16545.
7. Uroporphyrinogen III => Coproporphyrinogen III. Uroporphyrinogen III <=> Coproporphyrinogen III + 4 CO2 (R03197, EC 4.1.1.37). Catalysed by uroporphyrinogen decarboxylase: SVTN_29185.
8. Coproporphyrinogen III => Protoporphyrinogen IX. Coproporphyrinogen III + 2 S-Adenosyl-L-methionine <=> Protoporphyrinogen IX + 2 CO2 + 2 L-Methionine + 2 5'-Deoxyadenosine (R06895, EC 1.3.98.3). Catalysed by oxygen-independent coproporphyrinogen III oxidase: SVTN_31680.
9. Protoporphyrinogen IX => Protoporphyrin. Protoporphyrinogen IX + 3 Oxygen <=> Protoporphyrin + 3 Hydrogen peroxide (R03222, EC 1.3.3.4). Catalysed by protoporphyrinogen/coproporphyrinogen III oxidase: SVTN_29205. Alternatively: Protoporphyrinogen IX + 3 Quinone <=> Protoporphyrin + 3 Hydroquinone (R09489, EC 1.3.5.3). Catalysed by menaquinone-dependent protoporphyrinogen oxidase: SVTN_00045.
10. Protoporphyrin => Heme. Protoporphyrin + Fe2+ <=> Heme + 2 H+ (R00310, EC 4.98.1.1). Catalysed by protoporphyrin/coproporphyrin ferrochelatase: SVTN_28310.

Cobalamin biosynthesis, cobyrinate a,c-diamide => cobalamin (module M00122, complete in this genome):
1. Cob(II)yrinate a,c diamide => Adenosyl cobyrinate a,c diamide. 2 ATP + 2 Cob(II)yrinate a,c diamide + [Reduced NADPH---hemoprotein reductase] <=> 2 Triphosphate + 2 Adenosyl cobyrinate a,c diamide + [Oxidized NADPH---hemoprotein reductase] (R12184, EC 2.5.1.17). Catalysed by cob(I)alamin adenosyltransferase: SVTN_25935; cob(I)alamin adenosyltransferase: SVTN_08950.
2. Adenosyl cobyrinate a,c diamide => Adenosyl cobyrinate hexaamide. Adenosyl cobyrinate a,c diamide + 4 L-Glutamine + 4 ATP + 4 H2O <=> Adenosyl cobyrinate hexaamide + 4 L-Glutamate + 4 Orthophosphate + 4 ADP (R05225, EC 6.3.5.10). Catalysed by adenosylcobyric acid synthase: SVTN_08940.
3. Adenosyl cobyrinate hexaamide => Adenosyl cobinamide. ATP + Adenosyl cobyrinate hexaamide + (R)-1-Aminopropan-2-ol <=> ADP + Orthophosphate + Adenosyl cobinamide (R07302, EC 6.3.1.10). Catalysed by adenosylcobinamide-phosphate synthase: SVTN_08935.
4. Adenosyl cobinamide => Adenosyl cobinamide phosphate. Adenosyl cobinamide + ATP <=> Adenosyl cobinamide phosphate + ADP (R05221, EC 2.7.1.156). Catalysed by adenosylcobinamide kinase / adenosylcobinamide-phosphate guanylyltransferase: SVTN_10540. Alternatively: Adenosyl cobinamide + GTP <=> Adenosyl cobinamide phosphate + GDP (R06558, EC 2.7.1.156). Catalysed by adenosylcobinamide kinase / adenosylcobinamide-phosphate guanylyltransferase: SVTN_10540.
Alternative to steps 3-4: Adenosyl cobyrinate hexaamide => Adenosyl cobinamide phosphate. Adenosyl cobyrinate hexaamide + D-1-Aminopropan-2-ol O-phosphate + ATP <=> Adenosyl cobinamide phosphate + ADP + Orthophosphate (R06529, EC 6.3.1.10). Catalysed by adenosylcobinamide-phosphate synthase: SVTN_08935.
5. Adenosyl cobinamide phosphate => Adenosine-GDP-cobinamide. Adenosyl cobinamide phosphate + GTP <=> Adenosine-GDP-cobinamide + Diphosphate (R05222, EC 2.7.7.62). Catalysed by adenosylcobinamide kinase / adenosylcobinamide-phosphate guanylyltransferase: SVTN_10540.
6. New starting compound: Dimethylbenzimidazole => N1-(5-Phospho-alpha-D-ribosyl)-5,6-dimethylbenzimidazole. Nicotinate D-ribonucleotide + Dimethylbenzimidazole <=> Nicotinate + N1-(5-Phospho-alpha-D-ribosyl)-5,6-dimethylbenzimidazole + H+ (R04148, EC 2.4.2.21). Catalysed by nicotinate-nucleotide--dimethylbenzimidazole phosphoribosyltransferase: SVTN_07170, SVTN_10545.
7. N1-(5-Phospho-alpha-D-ribosyl)-5,6-dimethylbenzimidazole => alpha-Ribazole. N1-(5-Phospho-alpha-D-ribosyl)-5,6-dimethylbenzimidazole + H2O <=> alpha-Ribazole + Orthophosphate (R04594, EC 3.1.3.73). Catalysed by ribonuclease H / adenosylcobalamin/alpha-ribazole phosphatase: SVTN_11210.
8. Adenosine-GDP-cobinamide + alpha-Ribazole => Cobamide coenzyme. Cobamide coenzyme + GMP <=> Adenosine-GDP-cobinamide + alpha-Ribazole (R05223, EC 2.7.8.26). Catalysed by adenosylcobinamide-GDP ribazoletransferase: SVTN_10565.

Heme biosynthesis, bacteria, glutamyl-tRNA => coproporphyrin III => heme (module M00926, complete in this genome):
1. L-Glutamyl-tRNA(Glu) => (S)-4-Amino-5-oxopentanoate. Reaction R04109 (SVTN_16555), as in step 2 of module M00121.
2. (S)-4-Amino-5-oxopentanoate => 5-Aminolevulinate. Reaction R02272 (SVTN_16420, SVTN_27945, SVTN_36005), as in step 3 of module M00121.
3. 5-Aminolevulinate => Porphobilinogen. Reaction R00036 (SVTN_16540, SVTN_27930), as in step 4 of module M00121.
4. Porphobilinogen => Hydroxymethylbilane. Reaction R00084 (SVTN_16550), as in step 5 of module M00121.
5. Hydroxymethylbilane => Uroporphyrinogen III. Reaction R03165 (SVTN_14510, SVTN_16545), as in step 6 of module M00121.
6. Uroporphyrinogen III => Coproporphyrinogen III. Reaction R03197 (SVTN_29185), as in step 7 of module M00121.
7. Coproporphyrinogen III => Coproporphyrin III. Coproporphyrinogen III + 3 Oxygen <=> Coproporphyrin III + 3 Hydrogen peroxide (R04178, EC 1.3.3.15). Catalysed by protoporphyrinogen/coproporphyrinogen III oxidase: SVTN_29205.
8. Coproporphyrin III => Fe-coproporphyrin III. Fe-coproporphyrin III + 2 H+ <=> Coproporphyrin III + Fe2+ (R11329, EC 4.99.1.9). Catalysed by protoporphyrin/coproporphyrin ferrochelatase: SVTN_28310.
9. Fe-coproporphyrin III => Heme. Fe-coproporphyrin III + 2 Hydrogen peroxide <=> Heme + 2 CO2 + 4 H2O (R11522, EC 1.3.98.5). Catalysed by hydrogen peroxide-dependent heme synthase: SVTN_29210.

Siroheme biosynthesis, glutamyl-tRNA => siroheme (module M00846, complete in this genome):
1. L-Glutamyl-tRNA(Glu) => (S)-4-Amino-5-oxopentanoate. Reaction R04109 (SVTN_16555), as in step 2 of module M00121.
2. (S)-4-Amino-5-oxopentanoate => 5-Aminolevulinate. Reaction R02272 (SVTN_16420, SVTN_27945, SVTN_36005), as in step 3 of module M00121.
3. 5-Aminolevulinate => Porphobilinogen. Reaction R00036 (SVTN_16540, SVTN_27930), as in step 4 of module M00121.
4. Porphobilinogen => Hydroxymethylbilane. Reaction R00084 (SVTN_16550), as in step 5 of module M00121.
5. Hydroxymethylbilane => Uroporphyrinogen III. Reaction R03165 (SVTN_14510, SVTN_16545), as in step 6 of module M00121.
6. Uroporphyrinogen III => Precorrin 2. 2 S-Adenosyl-L-methionine + Uroporphyrinogen III <=> 2 S-Adenosyl-L-homocysteine + Precorrin 2 (R03194, EC 2.1.1.107). Catalysed by uroporphyrin-III C-methyltransferase / precorrin-2 dehydrogenase / sirohydrochlorin ferrochelatase: SVTN_07160; uroporphyrinogen III methyltransferase / synthase: SVTN_16545.
7. Precorrin 2 => Sirohydrochlorin. Precorrin 2 + NAD+ <=> Sirohydrochlorin + NADH + H+ (R03947, EC 1.3.1.76). Catalysed by uroporphyrin-III C-methyltransferase / precorrin-2 dehydrogenase / sirohydrochlorin ferrochelatase: SVTN_07160.
8. Sirohydrochlorin => Siroheme. Siroheme + 2 H+ <=> Fe2+ + Sirohydrochlorin (R02864, EC 4.99.1.4). Catalysed by uroporphyrin-III C-methyltransferase / precorrin-2 dehydrogenase / sirohydrochlorin ferrochelatase: SVTN_07160.

Tetrahydrofolate biosynthesis, GTP => THF (module M00126, complete in this genome):
1. GTP => Formamidopyrimidine nucleoside triphosphate. GTP + H2O <=> Formamidopyrimidine nucleoside triphosphate (R00428, EC 3.5.4.16). Catalysed by GTP cyclohydrolase IA: SVTN_16930.
2. Formamidopyrimidine nucleoside triphosphate => 2,5-Diaminopyrimidine nucleoside triphosphate. Formamidopyrimidine nucleoside triphosphate + H2O <=> 2,5-Diaminopyrimidine nucleoside triphosphate + Formate (R05046, EC 3.5.4.16). Catalysed by GTP cyclohydrolase IA: SVTN_16930.
3. 2,5-Diaminopyrimidine nucleoside triphosphate <=> 2,5-Diamino-6-(5'-triphosphoryl-3',4'-trihydroxy-2'-oxopentyl)-amino-4-oxopyrimidine (R05048, EC 3.5.4.16). Catalysed by GTP cyclohydrolase IA: SVTN_16930.
4. 2,5-Diamino-6-(5'-triphosphoryl-3',4'-trihydroxy-2'-oxopentyl)-amino-4-oxopyrimidine => 7,8-Dihydroneopterin 3'-triphosphate. 7,8-Dihydroneopterin 3'-triphosphate + H2O <=> 2,5-Diamino-6-(5'-triphosphoryl-3',4'-trihydroxy-2'-oxopentyl)-amino-4-oxopyrimidine (R04639, EC 3.5.4.16). Catalysed by GTP cyclohydrolase IA: SVTN_16930.
5. 7,8-Dihydroneopterin 3'-triphosphate => Dihydroneopterin phosphate. Reaction R04638. No gene is listed for this step.
6. Dihydroneopterin phosphate => 7,8-Dihydroneopterin. Reaction R04621. No gene is listed for this step.
Alternative to steps 5-6: 7,8-Dihydroneopterin 3'-triphosphate => 7,8-Dihydroneopterin. 7,8-Dihydroneopterin 3'-triphosphate + 3 H2O <=> 7,8-Dihydroneopterin + 3 Orthophosphate (R04620, EC 3.1.3.1). Catalysed by alkaline phosphatase: SVTN_20145; alkaline phosphatase D: SVTN_05725, SVTN_10030, SVTN_11135.
7. 7,8-Dihydroneopterin => 6-(Hydroxymethyl)-7,8-dihydropterin. 7,8-Dihydroneopterin <=> Glycolaldehyde + 6-(Hydroxymethyl)-7,8-dihydropterin (R03504, EC 4.1.2.25). Catalysed by 7,8-dihydroneopterin aldolase/epimerase/oxygenase: SVTN_16915.
8. 6-(Hydroxymethyl)-7,8-dihydropterin => 6-Hydroxymethyl-7,8-dihydropterin diphosphate. ATP + 6-(Hydroxymethyl)-7,8-dihydropterin <=> AMP + 6-Hydroxymethyl-7,8-dihydropterin diphosphate (R03503, EC 2.7.6.3). Catalysed by 2-amino-4-hydroxy-6-hydroxymethyldihydropteridine diphosphokinase: SVTN_16920.
9. From the product of step 7: 6-(Hydroxymethyl)-7,8-dihydropterin => Dihydropteroate. 6-(Hydroxymethyl)-7,8-dihydropterin + 4-Aminobenzoate <=> Dihydropteroate + H2O (R03066, EC 2.5.1.15). Catalysed by dihydropteroate synthase: SVTN_16905, SVTN_24880.
10. From the product of step 8: 6-Hydroxymethyl-7,8-dihydropterin diphosphate => Dihydropteroate. 6-Hydroxymethyl-7,8-dihydropterin diphosphate + 4-Aminobenzoate <=> Diphosphate + Dihydropteroate (R03067, EC 2.5.1.15). Catalysed by dihydropteroate synthase: SVTN_16905, SVTN_24880.
11. Dihydropteroate => Dihydrofolate. ATP + Dihydropteroate + L-Glutamate <=> ADP + Orthophosphate + Dihydrofolate (R02237, EC 6.3.2.12, 6.3.2.17). Catalysed by dihydrofolate synthase / folylpolyglutamate synthase: SVTN_12935.
12. Dihydrofolate <=> Tetrahydrofolate. Tetrahydrofolate + NAD+ <=> Dihydrofolate + NADH + H+ (R00936, EC 1.5.1.3). Catalysed by dihydrofolate reductase: SVTN_01790. Alternatively: Tetrahydrofolate + NADP+ <=> Dihydrofolate + NADPH + H+ (R00939, EC 1.5.1.3). Catalysed by dihydrofolate reductase: SVTN_01790.

NAD biosynthesis, aspartate => quinolinate => NAD (module M00115, complete in this genome):
1. L-Aspartate => Iminoaspartate. L-Aspartate + Oxygen <=> Iminoaspartate + Hydrogen peroxide (R00481, EC 1.4.3.16). Catalysed by L-aspartate oxidase: SVTN_16820.
2. Iminoaspartate => Quinolinate. Quinolinate + 2 H2O + Orthophosphate <=> Iminoaspartate + Glycerone phosphate (R04292, EC 2.5.1.72). Catalysed by quinolinate synthase: SVTN_10490.
3. Quinolinate => Nicotinate D-ribonucleotide. Nicotinate D-ribonucleotide + Diphosphate + CO2 <=> Quinolinate + 5-Phospho-alpha-D-ribose 1-diphosphate (R03348, EC 2.4.2.19). Catalysed by nicotinate-nucleotide pyrophosphorylase (carboxylating): SVTN_16815.
4. Nicotinate D-ribonucleotide => Deamino-NAD+. ATP + Nicotinate D-ribonucleotide <=> Diphosphate + Deamino-NAD+ (R03005, EC 2.7.7.18). Catalysed by nicotinate-nucleotide adenylyltransferase: SVTN_12765.
5. Deamino-NAD+ => NAD+. ATP + Deamino-NAD+ + Ammonia <=> AMP + Diphosphate + NAD+ (R00189, EC 6.3.1.5). Catalysed by NAD+ synthase: SVTN_34840. Alternatively: ATP + Deamino-NAD+ + L-Glutamine + H2O <=> AMP + Diphosphate + NAD+ + L-Glutamate (R00257, EC 6.3.5.1). Catalysed by NAD+ synthase (glutamine-hydrolysing): SVTN_10985.

Menaquinone biosynthesis, futalosine pathway (module M00930, complete in this genome):
1. Chorismate => 3-[(1-Carboxyvinyl)oxy]benzoate. Chorismate <=> 3-[(1-Carboxyvinyl)oxy]benzoate + H2O (R10666, EC 4.2.1.151). Catalysed by chorismate dehydratase: SVTN_22235.
2. 3-[(1-Carboxyvinyl)oxy]benzoate => 6-Amino-6-deoxyfutalosine. S-Adenosyl-L-methionine + 3-[(1-Carboxyvinyl)oxy]benzoate + H2O <=> 6-Amino-6-deoxyfutalosine + L-Methionine + HCO3- (R10667, EC 2.5.1.120). Catalysed by aminodeoxyfutalosine synthase: SVTN_16290.
3. 6-Amino-6-deoxyfutalosine => Futalosine. 6-Amino-6-deoxyfutalosine + H2O <=> Futalosine + Ammonia (R10695, EC 3.5.4.40). Catalysed by aminodeoxyfutalosine deaminase: SVTN_27380.
4. Futalosine => Dehypoxanthine futalosine. Futalosine + H2O <=> Dehypoxanthine futalosine + Hypoxanthine (R08587, EC 3.2.2.26). Catalysed by futalosine hydrolase: SVTN_21500.
5. Dehypoxanthine futalosine => Cyclic dehypoxanthine futalosine. Dehypoxanthine futalosine + S-Adenosyl-L-methionine <=> Cyclic dehypoxanthine futalosine + 5'-Deoxyadenosine + L-Methionine (R08588, EC 1.21.98.1). Catalysed by cyclic dehypoxanthinyl futalosine synthase: SVTN_22240.
6. Cyclic dehypoxanthine futalosine => 1,4-Dihydroxy-6-naphthoate. Cyclic dehypoxanthine futalosine <=> 1,4-Dihydroxy-6-naphthoate + Glycerone (R08589, EC 4.1.99.29). Catalysed by 5,8-dihydroxy-2-naphthoate synthase: SVTN_21495.

Pyrimidine ribonucleotide biosynthesis, UMP => UDP/UTP,CDP/CTP (module M00052, complete in this genome):
1. UMP <=> UDP. ATP + UMP <=> ADP + UDP (R00158, EC 2.7.4.22). Catalysed by uridylate kinase: SVTN_27270.
2. UDP <=> UTP. ATP + UDP <=> ADP + UTP (R00156, EC 2.7.4.6). Catalysed by nucleoside-diphosphate kinase: SVTN_12925.
3. UTP => CTP. ATP + UTP + Ammonia <=> ADP + Orthophosphate + CTP (R00571, EC 6.3.4.2). Catalysed by CTP synthase: SVTN_08505. Alternatively: ATP + UTP + L-Glutamine + H2O <=> ADP + Orthophosphate + CTP + L-Glutamate (R00573, EC 6.3.4.2). Catalysed by CTP synthase: SVTN_08505.
4. CTP <=> CDP. ATP + CDP <=> ADP + CTP (R00570, EC 2.7.4.6). Catalysed by nucleoside-diphosphate kinase: SVTN_12925.

Pantothenate biosynthesis, valine/L-aspartate => pantothenate (module M00119, complete in this genome):
1. L-Valine <=> 3-Methyl-2-oxobutanoic acid. L-Valine + 2-Oxoglutarate <=> 3-Methyl-2-oxobutanoic acid + L-Glutamate (R01214, EC 2.6.1.42). Catalysed by branched-chain amino acid aminotransferase: SVTN_07095, SVTN_15840, SVTN_22075, SVTN_26755.
2. 3-Methyl-2-oxobutanoic acid => 2-Dehydropantoate. 5,10-Methylenetetrahydrofolate + 3-Methyl-2-oxobutanoic acid + H2O <=> Tetrahydrofolate + 2-Dehydropantoate (R01226, EC 2.1.2.11). Catalysed by 3-methyl-2-oxobutanoate hydroxymethyltransferase: SVTN_11005.
3. 2-Dehydropantoate => (R)-Pantoate. (R)-Pantoate + NADP+ <=> 2-Dehydropantoate + NADPH + H+ (R02472, EC 1.1.1.169). Catalysed by 2-dehydropantoate 2-reductase: SVTN_32910.
4. New starting compound: L-Aspartate => beta-Alanine. L-Aspartate <=> beta-Alanine + CO2 (R00489, EC 4.1.1.11). Catalysed by aspartate 1-decarboxylase: SVTN_03405, SVTN_33180.
5. (R)-Pantoate + beta-Alanine => Pantothenate. ATP + (R)-Pantoate + beta-Alanine <=> AMP + Diphosphate + Pantothenate (R02473, EC 6.3.2.1). Catalysed by pantoate--beta-alanine ligase: SVTN_16825.

Coenzyme A biosynthesis, pantothenate => CoA (module M00120, complete in this genome):
1. Pantothenate => D-4'-Phosphopantothenate. ATP + Pantothenate <=> ADP + D-4'-Phosphopantothenate (R03018, EC 2.7.1.33). Catalysed by type III pantothenate kinase: SVTN_16810.
2. D-4'-Phosphopantothenate => (R)-4'-Phosphopantothenoyl-L-cysteine. CTP + D-4'-Phosphopantothenate + L-Cysteine <=> CMP + Diphosphate + (R)-4'-Phosphopantothenoyl-L-cysteine (R04231, EC 6.3.2.5). Catalysed by phosphopantothenoylcysteine decarboxylase / phosphopantothenate---cysteine ligase: SVTN_06740.
3. (R)-4'-Phosphopantothenoyl-L-cysteine => Pantetheine 4'-phosphate. (R)-4'-Phosphopantothenoyl-L-cysteine <=> Pantetheine 4'-phosphate + CO2 (R03269, EC 4.1.1.36). Catalysed by phosphopantothenoylcysteine decarboxylase / phosphopantothenate---cysteine ligase: SVTN_06740.
4. Pantetheine 4'-phosphate => Dephospho-CoA. ATP + Pantetheine 4'-phosphate <=> Diphosphate + Dephospho-CoA (R03035, EC 2.7.7.3). Catalysed by pantetheine-phosphate adenylyltransferase: SVTN_27050.
5. Dephospho-CoA => CoA. ATP + Dephospho-CoA <=> ADP + CoA (R00130, EC 2.7.1.24). Catalysed by dephospho-CoA kinase: SVTN_09565.

Adenine ribonucleotide biosynthesis, IMP => ADP,ATP (module M00049, complete in this genome):
1. IMP => N6-(1,2-Dicarboxyethyl)-AMP. GTP + IMP + L-Aspartate <=> GDP + Orthophosphate + N6-(1,2-Dicarboxyethyl)-AMP (R01135, EC 6.3.4.4). Catalysed by adenylosuccinate synthase: SVTN_17595.
2. N6-(1,2-Dicarboxyethyl)-AMP => AMP. N6-(1,2-Dicarboxyethyl)-AMP <=> Fumarate + AMP (R01083, EC 4.3.2.2). Catalysed by adenylosuccinate lyase: SVTN_05675.
3. AMP => ADP. ATP + AMP <=> 2 ADP (R00127, EC 2.7.4.3). Catalysed by adenylate kinase: SVTN_22935.
4. ADP => ATP. ATP + NDP <=> ADP + Nucleoside triphosphate (R00331, EC 2.7.4.6). Catalysed by nucleoside-diphosphate kinase: SVTN_12925.

Lipoic acid biosynthesis, plants and bacteria, octanoyl-ACP => dihydrolipoyl-E2/H (module M00881, complete in this genome):
1. Octanoyl-[acp] => [Lipoyl-carrier protein E2]-N6-octanoyl-L-lysine. Octanoyl-[acp] + Lipoyl-carrier protein E2 <=> [Lipoyl-carrier protein E2]-N6-octanoyl-L-lysine + Acyl-carrier protein (R12427, EC 2.3.1.181). Catalysed by lipoyl(octanoyl) transferase: SVTN_10675.
2. [Lipoyl-carrier protein E2]-N6-octanoyl-L-lysine => Enzyme N6-(dihydrolipoyl)lysine. [Lipoyl-carrier protein E2]-N6-octanoyl-L-lysine + [Fe-S] cluster scaffold protein carrying a [4Fe-4S]2+ cluster + 2 S-Adenosyl-L-methionine + 2 Reduced [2Fe-2S] ferredoxin + 8 H+ <=> Enzyme N6-(dihydrolipoyl)lysine + [Fe-S] cluster scaffold protein + 2 Hydrogen sulfide + 4 Fe2+ + 2 L-Methionine + 2 5'-Deoxyadenosine + 2 Oxidized [2Fe-2S] ferredoxin (R12423, EC 2.8.1.8). Catalysed by lipoyl synthase: SVTN_10680.
3. From the substrate of step 1: Octanoyl-[acp] => [Glycine cleavage system H]-N6-octanoyl-L-lysine. Octanoyl-[acp] + Glycine cleavage system H <=> [Glycine cleavage system H]-N6-octanoyl-L-lysine + Acyl-carrier protein (R12428, EC 2.3.1.181). Catalysed by lipoyl(octanoyl) transferase: SVTN_10675.
4. [Glycine cleavage system H]-N6-octanoyl-L-lysine => Dihydrolipoylprotein. [Glycine cleavage system H]-N6-octanoyl-L-lysine + [Fe-S] cluster scaffold protein carrying a [4Fe-4S]2+ cluster + 2 S-Adenosyl-L-methionine + 2 Reduced [2Fe-2S] ferredoxin + 8 H+ <=> Dihydrolipoylprotein + [Fe-S] cluster scaffold protein + 2 Hydrogen sulfide + 4 Fe2+ + 2 L-Methionine + 2 5'-Deoxyadenosine + 2 Oxidized [2Fe-2S] ferredoxin (R12424, EC 2.8.1.8). Catalysed by lipoyl synthase: SVTN_10680.

Cobalamin biosynthesis, aerobic, uroporphyrinogen III => precorrin 2 => cobyrinate a,c-diamide (module M00925, partly present):
1. Uroporphyrinogen III => Precorrin 2. Reaction R03194 (SVTN_07160, SVTN_16545), as in step 6 of module M00846.
2. Precorrin 2 => Precorrin 3A. S-Adenosyl-L-methionine + Precorrin 2 <=> S-Adenosyl-L-homocysteine + Precorrin 3A + H+ (R03948, EC 2.1.1.130). Catalysed by precorrin-2 C20-methyltransferase / precorrin-3B C17-methyltransferase: SVTN_18105.
3. Precorrin 3A => Precorrin 3B. Reaction R05217. No gene is listed for this step.
4. Precorrin 3B => Precorrin 4. S-Adenosyl-L-methionine + Precorrin 3B <=> S-Adenosyl-L-homocysteine + Precorrin 4 (R05180, EC 2.1.1.131). Catalysed by precorrin-2 C20-methyltransferase / precorrin-3B C17-methyltransferase: SVTN_18105.
5. Precorrin 4 => Precorrin 5. S-Adenosyl-L-methionine + Precorrin 4 <=> S-Adenosyl-L-homocysteine + Precorrin 5 (R05181, EC 2.1.1.133). Catalysed by precorrin-4/cobalt-precorrin-4 C11-methyltransferase: SVTN_18140.
6. Precorrin 5 => Precorrin 6X. Reaction R05219. No gene is listed for this step.
7. Precorrin 6X => Precorrin 6Y. Precorrin 6Y + NADP+ <=> Precorrin 6X + NADPH + H+ (R05150, EC 1.3.1.54). Catalysed by precorrin-6A/cobalt-precorrin-6A reductase: SVTN_18120.
8. Precorrin 6Y => Precorrin 8X. 2 S-Adenosyl-L-methionine + Precorrin 6Y <=> 2 S-Adenosyl-L-homocysteine + Precorrin 8X + CO2 (R05149, EC 2.1.1.132). Catalysed by precorrin-6B C5,15-methyltransferase / cobalt-precorrin-6B C5,C15-methyltransferase: SVTN_07175, SVTN_18145.
9. Precorrin 8X <=> Hydrogenobyrinate (R05177, EC 5.4.99.61). Catalysed by precorrin-8X/cobalt-precorrin-8 methylmutase: cobH (SVTN_18100).
10. Hydrogenobyrinate => Hydrogenobyrinate a,c diamide. Hydrogenobyrinate + 2 L-Glutamine + 2 ATP + 2 H2O <=> Hydrogenobyrinate a,c diamide + 2 Orthophosphate + 2 L-Glutamate + 2 ADP (R05224, EC 6.3.5.9). Catalysed by cobyrinic acid a,c-diamide synthase: SVTN_08955.
11. Hydrogenobyrinate a,c diamide => Cob(II)yrinate a,c diamide. Hydrogenobyrinate a,c diamide + Cobalt ion + ATP + H2O <=> Cob(II)yrinate a,c diamide + Orthophosphate + ADP + H+ (R05227, EC 6.6.1.2). Catalysed by cobaltochelatase CobN: SVTN_18090.

Riboflavin biosynthesis, plants and bacteria, GTP => riboflavin/FMN/FAD (module M00125, partly present):
1. GTP => 2,5-Diamino-6-(5-phospho-D-ribosylamino)pyrimidin-4(3H)-one. GTP + 4 H2O <=> Formate + 2,5-Diamino-6-(5-phospho-D-ribosylamino)pyrimidin-4(3H)-one + 2 Orthophosphate (R00425, EC 3.5.4.25). Catalysed by 3,4-dihydroxy 2-butanone 4-phosphate synthase / GTP cyclohydrolase II: SVTN_06610.
2. 2,5-Diamino-6-(5-phospho-D-ribosylamino)pyrimidin-4(3H)-one => 5-Amino-6-(5'-phosphoribosylamino)uracil. 2,5-Diamino-6-(5-phospho-D-ribosylamino)pyrimidin-4(3H)-one + H2O <=> 5-Amino-6-(5'-phosphoribosylamino)uracil + Ammonia (R03459, EC 3.5.4.26). Catalysed by diaminohydroxyphosphoribosylaminopyrimidine deaminase / 5-amino-6-(5-phosphoribosylamino)uracil reductase: SVTN_06625.
3. 5-Amino-6-(5'-phosphoribosylamino)uracil => 5-Amino-6-(5'-phospho-D-ribitylamino)uracil. 5-Amino-6-(5'-phospho-D-ribitylamino)uracil + NADP+ <=> 5-Amino-6-(5'-phosphoribosylamino)uracil + NADPH + H+ (R03458, EC 1.1.1.193). Catalysed by diaminohydroxyphosphoribosylaminopyrimidine deaminase / 5-amino-6-(5-phosphoribosylamino)uracil reductase: SVTN_06625.
4. 5-Amino-6-(5'-phospho-D-ribitylamino)uracil => 5-Amino-6-(1-D-ribitylamino)uracil. Reaction R07280. No gene is listed for this step.
5. New starting compound: D-Ribulose 5-phosphate => L-3,4-Dihydroxybutan-2-one 4-phosphate. D-Ribulose 5-phosphate <=> L-3,4-Dihydroxybutan-2-one 4-phosphate + Formate (R07281, EC 4.1.99.12). Catalysed by 3,4-dihydroxy 2-butanone 4-phosphate synthase / GTP cyclohydrolase II: SVTN_06610.
